A KEGG organism pathway
Organism: Cellulophaga algicola (Prokaryotes > Bacteria > Bacteroidota > Cellulophaga) (part 7 of 7)
Projected from a reference pathway through KEGG orthologs, so not all of it need apply to this organism.

Further reactions:
- sn-Glycerol 3-phosphate <=> Glycerone phosphate. sn-Glycerol 3-phosphate + NADP+ <=> Glycerone phosphate + NADPH + H+ (R00844, EC 1.1.1.94). Catalysed by glycerol-3-phosphate dehydrogenase (NAD(P)+): Celal_1220.
- sn-Glycerol 3-phosphate <=> Glycerol. ATP + Glycerol <=> ADP + sn-Glycerol 3-phosphate (R00847, EC 2.7.1.30). Catalysed by glycerol kinase: Celal_0754.
- sn-Glycerol 3-phosphate <=> Glycerone phosphate. sn-Glycerol 3-phosphate + FAD <=> Glycerone phosphate + FADH2 (R00848, EC 1.1.5.3). Catalysed by glycerol-3-phosphate dehydrogenase: Celal_0753.
- 1-Organyl-2-lyso-sn-glycero-3-phosphocholine <=> 1-Radyl-2-acyl-sn-glycero-3-phosphocholine. 1-Radyl-2-acyl-sn-glycero-3-phosphocholine + H2O <=> 1-Organyl-2-lyso-sn-glycero-3-phosphocholine + Carboxylate (R07387, EC 3.1.1.4). Catalysed by phospholipase A1/A2: Celal_3085.
- 1,2-Diacyl-sn-glycerol <=> Phosphatidate. ATP + 1,2-Diacyl-sn-glycerol <=> ADP + Phosphatidate (R02240, EC 2.7.1.107). Catalysed by diacylglycerol kinase (ATP): Celal_3624.
- N-Acetyl-D-glucosamine 6-phosphate <=> N-Acetylmuramic acid 6-phosphate. (R)-Lactate + N-Acetyl-D-glucosamine 6-phosphate <=> N-Acetylmuramic acid 6-phosphate + H2O (R08555, EC 4.2.1.126). Catalysed by N-acetylmuramic acid 6-phosphate etherase: Celal_2796.
- 1-Aminocyclopropane-1-carboxylate <=> 2-Oxobutanoate. 1-Aminocyclopropane-1-carboxylate + H2O <=> 2-Oxobutanoate + Ammonia (R00997, EC 3.5.99.7). Catalysed by 1-aminocyclopropane-1-carboxylate deaminase: Celal_0795.
- Phytic acid <=> D-myo-Inositol 1,2,4,5,6-pentakisphosphate. Phytic acid + H2O <=> D-myo-Inositol 1,2,4,5,6-pentakisphosphate + Orthophosphate (R03371, EC 3.1.3.8). Catalysed by 3-phytase: Celal_1080.
- Lactosylceramide <=> Globotriaosylceramide. H2O + Globotriaosylceramide <=> D-Galactose + Lactosylceramide (R05961, EC 3.2.1.22). Catalysed by alpha-galactosidase: Celal_0756.
- Globotriaosylceramide <=> Globoside. H2O + Globoside <=> N-Acetyl-D-galactosamine + Globotriaosylceramide (R05963, EC 3.2.1.52). Catalysed by hexosaminidase: Celal_0302.
- GM3 <=> GM2. GM2 + H2O <=> GM3 + N-Acetyl-D-galactosamine (R06004, EC 3.2.1.52). Catalysed by hexosaminidase: Celal_0302.
- 4-Deoxy-L-threo-hex-4-enopyranuronate <=> 5-Dehydro-4-deoxy-D-glucuronate (R13196, EC 4.2.99.25). Catalysed by unsaturated pyranuronate lyase: Celal_0645, Celal_3971, Celal_4220.
- Cardiolipin <=> Phosphatidylglycerol. 2 Phosphatidylglycerol <=> Cardiolipin + Glycerol (R07390, EC 2.7.8.-). Catalysed by cardiolipin synthase A/B: Celal_1807, Celal_3022.
- Cardiolipin <=> Phosphatidylglycerol. Phosphatidylglycerol + Phosphatidylethanolamine <=> Cardiolipin + Ethanolamine (R11062, EC 2.7.8.-). Catalysed by cardiolipin synthase C: Celal_0287.
- D-Glucose 6-phosphate <=> D-Glucose. ATP + D-Glucose <=> ADP + D-Glucose 6-phosphate (R00299, EC 2.7.1.2). Catalysed by glucokinase: Celal_2959.
- D-Glucose 6-phosphate <=> D-Fructose 6-phosphate (R00771, EC 5.3.1.9). Catalysed by glucose-6-phosphate isomerase: Celal_1189.
- Lactosylceramide <=> Glucosylceramide. Lactosylceramide + H2O <=> Glucosylceramide + D-Galactose (R03355, EC 3.2.1.23). Catalysed by beta-galactosidase: Celal_2497, Celal_2500, Celal_2523.
- Lactosylceramide sulfate <=> Gangliotriaosylceramide-II3 sulfate. Gangliotriaosylceramide-II3 sulfate + H2O <=> Lactosylceramide sulfate + N-Acetyl-D-galactosamine (R12963, EC 3.2.1.52). Catalysed by hexosaminidase: Celal_0302.
- Glutathione <=> Cys-Gly. Glutathione + H2O <=> Cys-Gly + L-Glutamate (R00494, EC 3.4.19.13). Catalysed by gamma-glutamyltranspeptidase / glutathione hydrolase: Celal_3798.
- Cys-Gly <=> Glycine + L-Cysteine. Cys-Gly + H2O <=> L-Cysteine + Glycine (R00899, EC 3.4.11.2, 3.4.13.-). Catalysed by aminopeptidase N: Celal_3764; dipeptidase D: Celal_2751, Celal_3956.
- Glutathione <=> (5-L-Glutamyl)-L-amino acid. Glutathione + L-Amino acid <=> Cys-Gly + (5-L-Glutamyl)-L-amino acid (R01262, EC 2.3.2.2). Catalysed by gamma-glutamyltranspeptidase / glutathione hydrolase: Celal_3798.
- R-S-Glutathione <=> R-S-Cysteinylglycine. R-S-Glutathione + H2O <=> R-S-Cysteinylglycine + L-Glutamate (R03916, EC 2.3.2.2). Catalysed by gamma-glutamyltranspeptidase / glutathione hydrolase: Celal_3798.
- R-S-Cysteinylglycine <=> S-Substituted L-cysteine. R-S-Cysteinylglycine + H2O <=> S-Substituted L-cysteine + Glycine (R04951, EC 3.4.11.2, 3.4.13.-). Catalysed by aminopeptidase N: Celal_3764; dipeptidase D: Celal_2751, Celal_3956.
- Glutathione disulfide <=> Glutathione. 2 Glutathione + NADP+ <=> Glutathione disulfide + NADPH + H+ (R00115, EC 1.8.1.7). Catalysed by glutathione reductase (NADPH): Celal_1877.
- Glutathione disulfide <=> Glutathione. Hydrogen peroxide + 2 Glutathione <=> Glutathione disulfide + 2 H2O (R00274, EC 1.11.1.9). Catalysed by glutathione peroxidase: Celal_3536.
- L-Fucono-1,5-lactone <=> L-Fuconate. L-Fucono-1,5-lactone + H2O <=> L-Fuconate (R10689, EC 3.1.1.120). Catalysed by L-fucono-1,5-lactonase: Celal_2509.
- Nitroalkane <=> Nitrite. Ethylnitronate + Oxygen + Reduced FMN <=> Acetaldehyde + Nitrite + FMN + H2O (R00025, EC 1.13.12.16). Catalysed by nitronate monooxygenase: Celal_1214.
- 4-Hydroxy-2-oxoglutarate <=> Glyoxylate. 4-Hydroxy-2-oxoglutarate <=> Pyruvate + Glyoxylate (R00470, EC 4.1.3.42). Catalysed by 2-dehydro-3-deoxyphosphogluconate aldolase / (4S)-4-hydroxy-2-oxoglutarate aldolase: Celal_0420, Celal_3091.
- L-Asparagine <=> L-Aspartate. L-Asparagine + H2O <=> L-Aspartate + Ammonia (R00485, EC 3.5.1.1). Catalysed by L-asparaginase: Celal_2031, Celal_4233.
- Nitrile <=> Ammonia. Nitrile + 2 H2O <=> Carboxylate + Ammonia (R00540, EC 3.5.5.1). Catalysed by nitrilase: Celal_0969.
- L-Asparagine <=> L-Aspartate. ATP + L-Aspartate + L-Glutamine + H2O <=> AMP + Diphosphate + L-Asparagine + L-Glutamate (R00578, EC 6.3.5.4). Catalysed by asparagine synthase (glutamine-hydrolysing): Celal_0515.
- ITP <=> IMP. ITP + H2O <=> IMP + Diphosphate (R00720, EC 3.6.1.66). Catalysed by XTP/dITP diphosphohydrolase: Celal_0045.
- ITP <=> IDP. ATP + IDP <=> ADP + ITP (R00722, EC 2.7.4.6). Catalysed by nucleoside-diphosphate kinase: Celal_2758.
- Mannitol <=> D-Fructose. Mannitol + NAD+ <=> D-Fructose + NADH + H+ (R00868, EC 1.1.1.67). Catalysed by mannitol 2-dehydrogenase: Celal_2591, Celal_2593.
- Dolichyl phosphate D-mannose <=> GDP-mannose + Dolichyl phosphate. GDP-mannose + Dolichyl phosphate <=> GDP + Dolichyl phosphate D-mannose (R01009, EC 2.4.1.83). Catalysed by dolichol-phosphate mannosyltransferase: Celal_1025.
- O-Acetyl-L-homoserine <=> L-Homocysteine. O-Acetyl-L-homoserine + Hydrogen sulfide <=> L-Homocysteine + Acetate (R01287, EC 2.5.1.49). Catalysed by O-acetylhomoserine (thiol)-lyase: Celal_2161.
- 2-Oxosuccinamate <=> Oxaloacetate. 2-Oxosuccinamate + H2O <=> Oxaloacetate + Ammonia (R00348, EC 3.5.1.3). Catalysed by omega-amidase: Celal_1178.
- Acyl-[acyl-carrier protein] <=> trans-2,3-Dehydroacyl-[acyl-carrier protein]. Acyl-[acyl-carrier protein] + NADP+ <=> trans-2,3-Dehydroacyl-[acyl-carrier protein] + NADPH + H+ (R01404, EC 1.3.1.10, 1.3.1.104). Catalysed by enoyl-[acyl-carrier protein] reductase I: Celal_4262; enoyl-[acyl-carrier protein] reductase III: Celal_3842.
- 1,4-beta-D-Xylan <=> D-Xylose. D-Xylose + 1,4-beta-D-Xylan <=> 1,4-beta-D-Xylan + H2O (R01433, EC 3.2.1.37). Catalysed by xylan 1,4-beta-xylosidase: Celal_0299, Celal_0847.
- D-Xylose <=> D-Xylulose (R01432, EC 5.3.1.5). Catalysed by xylose isomerase: Celal_2451.
- Cob(I)alamin <=> Cobamide coenzyme. ATP + Cob(I)alamin <=> Triphosphate + Cobamide coenzyme (R01492, EC 2.5.1.17). Catalysed by cob(I)alamin adenosyltransferase: Celal_2664.
- Deoxycytidine <=> dCMP. dCMP + H2O <=> Deoxycytidine + Orthophosphate (R01664, EC 3.1.3.5). Catalysed by 5'-nucleotidase: Celal_4271; 5'/3'-nucleotidase: Celal_0912.
- Deoxycytidine <=> dCMP. ATP + Deoxycytidine <=> ADP + dCMP (R01666, EC 2.7.1.74). Catalysed by deoxyadenosine/deoxycytidine kinase: Celal_2157.
- Pyridoxal <=> Pyridoxamine. Pyridoxamine + H2O + Oxygen <=> Pyridoxal + Ammonia + Hydrogen peroxide (R01710, EC 1.4.3.5). Catalysed by pyridoxamine 5'-phosphate oxidase: Celal_2626, Celal_2892.
- Pyridoxal <=> Pyridoxine. Pyridoxine + Oxygen <=> Pyridoxal + Hydrogen peroxide (R01711, EC 1.4.3.5). Catalysed by pyridoxamine 5'-phosphate oxidase: Celal_2626, Celal_2892.
- (R)-S-Lactoylglutathione <=> (R)-Lactate. (R)-S-Lactoylglutathione + H2O <=> Glutathione + (R)-Lactate (R01736, EC 3.1.2.6). Catalysed by hydroxyacylglutathione hydrolase: Celal_0561.
- O-Acetyl-L-homoserine <=> L-Homocysteine. O-Acetyl-L-homoserine + Thiosulfate + Thioredoxin + H+ <=> L-Homocysteine + Sulfite + Thioredoxin disulfide + Acetate (R02026). Catalysed by O-acetylhomoserine (thiol)-lyase: Celal_2161.
- Imidazole-4-acetaldehyde <=> Imidazole-4-acetate. Imidazole-4-acetaldehyde + NAD+ + H2O <=> Imidazole-4-acetate + NADH + H+ (R04065, EC 1.2.1.3). Catalysed by aldehyde dehydrogenase (NAD+): Celal_3659.
- N-Methylhistamine <=> Methylimidazole acetaldehyde. N-Methylhistamine + H2O + Oxygen <=> Methylimidazole acetaldehyde + Ammonia + Hydrogen peroxide (R04674, EC 1.4.3.4). Catalysed by monoamine oxidase: Celal_1356.
- (S)-Lactaldehyde <=> (S)-Lactate. (S)-Lactaldehyde + NAD+ + H2O <=> (S)-Lactate + NADH + H+ (R01446, EC 1.2.1.22). Catalysed by lactaldehyde dehydrogenase / glycolaldehyde dehydrogenase: Celal_2517.
- Arachidonate <=> Phosphatidylcholine. Phosphatidylcholine + H2O <=> 1-Acyl-sn-glycero-3-phosphocholine + Arachidonate (R01317, EC 3.1.1.4). Catalysed by phospholipase A1/A2: Celal_3085.
- Nicotinamide-beta-riboside <=> Nicotinamide. Nicotinamide-beta-riboside + Orthophosphate <=> Nicotinamide + alpha-D-Ribose 1-phosphate (R02294, EC 2.4.2.1). Catalysed by purine-nucleoside phosphorylase: Celal_0939.
- Nicotinamide-beta-riboside <=> Nicotinamide D-ribonucleotide. Nicotinamide D-ribonucleotide + H2O <=> Nicotinamide-beta-riboside + Orthophosphate (R02323, EC 3.1.3.5). Catalysed by 5'-nucleotidase: Celal_4271; 5'/3'-nucleotidase: Celal_0912.
- Nicotinamide D-ribonucleotide <=> NAD+. ATP + Nicotinamide D-ribonucleotide <=> Diphosphate + NAD+ (R00137, EC 2.7.7.18). Catalysed by nicotinate-nucleotide adenylyltransferase: Celal_1752.
- Nicotinamide D-ribonucleotide <=> Nicotinamide. Nicotinamide D-ribonucleotide + Diphosphate <=> Nicotinamide + 5-Phospho-alpha-D-ribose 1-diphosphate (R01271, EC 2.4.2.12). Catalysed by nicotinamide phosphoribosyltransferase: Celal_3900.
- Deoxycytidine <=> Deoxyuridine. Deoxycytidine + H2O <=> Deoxyuridine + Ammonia (R02485, EC 3.5.4.5). Catalysed by cytidine deaminase: Celal_0749.
- Deoxyuridine <=> dUMP. ATP + Deoxyuridine <=> ADP + dUMP (R02099, EC 2.7.1.21). Catalysed by thymidine kinase: Celal_1321.
- Deoxyuridine <=> dUMP. dUMP + H2O <=> Deoxyuridine + Orthophosphate (R02102, EC 3.1.3.5). Catalysed by 5'-nucleotidase: Celal_4271; 5'/3'-nucleotidase: Celal_0912.
- Deoxyuridine <=> Uracil. Deoxyuridine + Orthophosphate <=> Uracil + 2-Deoxy-D-ribose 1-phosphate (R02484, EC 2.4.2.3, 2.4.2.1). Catalysed by uridine phosphorylase: Celal_3831; purine-nucleoside phosphorylase: Celal_0939.
- beta-D-Fructose 6-phosphate <=> alpha-D-Glucose 6-phosphate. alpha-D-Glucose 6-phosphate <=> beta-D-Fructose 6-phosphate (R02740, EC 5.3.1.9). Catalysed by glucose-6-phosphate isomerase: Celal_1189.
- 3-Oxoacyl-[acyl-carrier protein] <=> (3R)-3-Hydroxyacyl-[acyl-carrier protein]. (3R)-3-Hydroxyacyl-[acyl-carrier protein] + NADP+ <=> 3-Oxoacyl-[acyl-carrier protein] + NADPH + H+ (R02767, EC 1.1.1.100). Catalysed by 3-oxoacyl-[acyl-carrier protein] reductase: Celal_0068, Celal_0646, Celal_2697, Celal_2826, Celal_3579, Celal_4162.
- (3R)-3-Hydroxyacyl-[acyl-carrier protein] <=> trans-2,3-Dehydroacyl-[acyl-carrier protein]. (3R)-3-Hydroxyacyl-[acyl-carrier protein] <=> trans-2,3-Dehydroacyl-[acyl-carrier protein] + H2O (R10208, EC 4.2.1.59). Catalysed by 3-hydroxyacyl-[acyl-carrier-protein] dehydratase: Celal_3843; UDP-3-O-[3-hydroxymyristoyl] N-acetylglucosamine deacetylase / 3-hydroxyacyl-[acyl-carrier-protein] dehydratase: Celal_4167.
- UDP-N-acetylmuramoyl-L-alanine <=> UDP-N-acetylmuramoyl-L-alanyl-D-glutamate. ATP + UDP-N-acetylmuramoyl-L-alanine + D-Glutamate <=> ADP + Orthophosphate + UDP-N-acetylmuramoyl-L-alanyl-D-glutamate (R02783, EC 6.3.2.9). Catalysed by UDP-N-acetylmuramoylalanine--D-glutamate ligase: Celal_2213.
- UDP-N-acetylmuramoyl-L-alanyl-gamma-D-glutamyl-L-lysine <=> UDPMurNAc(oyl-L-Ala-D-gamma-Glu-L-Lys-D-Ala-D-Ala). ATP + UDP-N-acetylmuramoyl-L-alanyl-gamma-D-glutamyl-L-lysine + D-Alanyl-D-alanine <=> ADP + Orthophosphate + UDPMurNAc(oyl-L-Ala-D-gamma-Glu-L-Lys-D-Ala-D-Ala) (R04573, EC 6.3.2.10). Catalysed by UDP-N-acetylmuramoyl-tripeptide--D-alanyl-D-alanine ligase: Celal_0752.
- UDPMurNAc(oyl-L-Ala-D-gamma-Glu-L-Lys-D-Ala-D-Ala) <=> MurAc(oyl-L-Ala-D-gamma-Glu-L-Lys-D-Ala-D-Ala)-diphospho-undecaprenol. UDPMurNAc(oyl-L-Ala-D-gamma-Glu-L-Lys-D-Ala-D-Ala) + di-trans,poly-cis-Undecaprenyl phosphate <=> UMP + MurAc(oyl-L-Ala-D-gamma-Glu-L-Lys-D-Ala-D-Ala)-diphospho-undecaprenol (R05629, EC 2.7.8.13). Catalysed by phospho-N-acetylmuramoyl-pentapeptide-transferase: Celal_2212.
- MurAc(oyl-L-Ala-D-gamma-Glu-L-Lys-D-Ala-D-Ala)-diphospho-undecaprenol <=> Undecaprenyl-diphospho-N-acetylmuramoyl-(N-acetylglucosamine)-L-alanyl-gamma-D-glutamyl-L-lysyl-D-alanyl-D-alanine. MurAc(oyl-L-Ala-D-gamma-Glu-L-Lys-D-Ala-D-Ala)-diphospho-undecaprenol + UDP-N-acetyl-alpha-D-glucosamine <=> Undecaprenyl-diphospho-N-acetylmuramoyl-(N-acetylglucosamine)-L-alanyl-gamma-D-glutamyl-L-lysyl-D-alanyl-D-alanine + UDP (R05662, EC 2.4.1.227). Catalysed by UDP-N-acetylglucosamine--N-acetylmuramyl-(pentapeptide) pyrophosphoryl-undecaprenol N-acetylglucosamine transferase: Celal_2215.
- XTP <=> Xanthosine 5'-phosphate. XTP + H2O <=> Xanthosine 5'-phosphate + Diphosphate (R02720, EC 3.6.1.66). Catalysed by XTP/dITP diphosphohydrolase: Celal_0045.
- 5-Hydroxyindoleacetaldehyde <=> Serotonin. Serotonin + H2O + Oxygen <=> 5-Hydroxyindoleacetaldehyde + Ammonia + Hydrogen peroxide (R02908, EC 1.4.3.4). Catalysed by monoamine oxidase: Celal_1356.
- Pantetheine <=> Pantetheine 4'-phosphate. ATP + Pantetheine <=> ADP + Pantetheine 4'-phosphate (R02971, EC 2.7.1.33). Catalysed by type III pantothenate kinase: Celal_0927.
- UDP-N-acetylmuramoyl-L-alanine <=> UDP-N-acetylmuramate. ATP + UDP-N-acetylmuramate + L-Alanine <=> ADP + Orthophosphate + UDP-N-acetylmuramoyl-L-alanine (R03193, EC 6.3.2.8). Catalysed by UDP-N-acetylmuramate--alanine ligase: Celal_2216.
- 4-Trimethylammoniobutanal <=> 4-Trimethylammoniobutanoate. 4-Trimethylammoniobutanal + NAD+ + H2O <=> 4-Trimethylammoniobutanoate + NADH + H+ (R03283, EC 1.2.1.3). Catalysed by aldehyde dehydrogenase (NAD+): Celal_3659.
- Vitamin K1 epoxide <=> Phylloquinol. Gla protein + Vitamin K1 epoxide + H2O <=> Gla protein precursor + Phylloquinol + CO2 + Oxygen (R05144, EC 4.1.1.90). Catalysed by vitamin K-dependent gamma-carboxylase: Celal_1898.
- 3'-AMP <=> Adenosine. 3'-AMP + H2O <=> Adenosine + Orthophosphate (R01562, EC 3.1.3.6). Catalysed by 5'/3'-nucleotidase: Celal_0912.
- 3'-UMP <=> Uridine. 3'-UMP + H2O <=> Uridine + Orthophosphate (R01877, EC 3.1.3.6). Catalysed by 5'/3'-nucleotidase: Celal_0912.
- Carbamate <=> Carbamoyl phosphate. ATP + Carbamate <=> ADP + Carbamoyl phosphate (R01395, EC 6.3.5.5). Catalysed by carbamoyl-phosphate synthase large subunit: Celal_0080; carbamoyl-phosphate synthase small subunit: Celal_0598.
- D-Allose 6-phosphate <=> D-Allulose 6-phosphate (R09030, EC 5.3.1.6). Catalysed by ribose 5-phosphate isomerase B: Celal_1471.
- L-Selenocysteine <=> L-Alanine + Hydrogen selenide. L-Selenocysteine + Reduced acceptor <=> Hydrogen selenide + L-Alanine + Acceptor (R03599, EC 4.4.1.16). Catalysed by cysteine desulfurase / selenocysteine lyase: Celal_1616, Celal_2142.
- Linoleate <=> Phosphatidylcholine. Phosphatidylcholine + H2O <=> 1-Acyl-sn-glycero-3-phosphocholine + Linoleate (R07064, EC 3.1.1.4). Catalysed by phospholipase A1/A2: Celal_3085.
- Glutaminyl-tRNA <=> L-Glutamine. ATP + L-Glutamine + tRNA(Gln) <=> AMP + Diphosphate + Glutaminyl-tRNA (R03652, EC 6.1.1.18). Catalysed by glutaminyl-tRNA synthetase: Celal_1481.
- 5,6-Dihydroxyindole <=> Indole-5,6-quinone. 2 5,6-Dihydroxyindole + Oxygen <=> 2 Indole-5,6-quinone + 2 H2O (R04884, EC 1.14.18.1). Catalysed by tyrosinase: Celal_3121.
- Aminoacetone <=> Methylglyoxal. Aminoacetone + H2O + Oxygen <=> Methylglyoxal + Ammonia + Hydrogen peroxide (R02529, EC 1.4.3.4). Catalysed by monoamine oxidase: Celal_1356.
- 3'-CMP <=> Cytidine. 3'-CMP + H2O <=> Cytidine + Orthophosphate (R02370, EC 3.1.3.6). Catalysed by 5'/3'-nucleotidase: Celal_0912.
- Globoside <=> alpha-D-Galactosyl-(1->4)-beta-D-galactosyl-(1->4)-beta-D-glucosyl-(1<->1)-ceramide. alpha-D-Galactosyl-(1->4)-beta-D-galactosyl-(1->4)-beta-D-glucosyl-(1<->1)-ceramide + N-Acetyl-D-galactosamine <=> Globoside + H2O (R04184, EC 3.2.1.52). Catalysed by hexosaminidase: Celal_0302.
- alpha-D-Galactosyl-(1->4)-beta-D-galactosyl-(1->4)-beta-D-glucosyl-(1<->1)-ceramide <=> Lactosylceramide. alpha-D-Galactosyl-(1->4)-beta-D-galactosyl-(1->4)-beta-D-glucosyl-(1<->1)-ceramide + H2O <=> D-Galactose + Lactosylceramide (R03618, EC 3.2.1.22). Catalysed by alpha-galactosidase: Celal_0756.
- N-Acetyl-D-galactosaminyl-(N-acetylneuraminyl)-D-galactosyl-D-glucosylceramide <=> GM3. N-Acetyl-D-galactosaminyl-(N-acetylneuraminyl)-D-galactosyl-D-glucosylceramide + H2O <=> GM3 + N-Acetyl-D-galactosamine (R04586, EC 3.2.1.52). Catalysed by hexosaminidase: Celal_0302.
- Phenylpropanoate <=> cis-3-(Carboxy-ethyl)-3,5-cyclo-hexadiene-1,2-diol. Phenylpropanoate + Oxygen + NADH + H+ <=> cis-3-(Carboxy-ethyl)-3,5-cyclo-hexadiene-1,2-diol + NAD+ (R06782, EC 1.14.12.19). Catalysed by 3-phenylpropionate/trans-cinnamate dioxygenase ferredoxin reductase component: Celal_3018.
- 5-Hydroxyindoleacetaldehyde <=> 5-Hydroxyindoleacetate. 5-Hydroxyindoleacetaldehyde + NAD+ + H2O <=> 5-Hydroxyindoleacetate + H+ + NADH (R04903, EC 1.2.1.3). Catalysed by aldehyde dehydrogenase (NAD+): Celal_3659.
- 5-Hydroxykynurenamine <=> 4,6-Dihydroxyquinoline. 5-Hydroxykynurenamine + H2O + Oxygen <=> 4,6-Dihydroxyquinoline + Ammonia + Hydrogen peroxide + H2O (R04908, EC 1.4.3.4). Catalysed by monoamine oxidase: Celal_1356.
- Se-Methyl-L-selenocysteine <=> Methaneselenol. Se-Methyl-L-selenocysteine + H2O <=> Pyruvate + Ammonia + Methaneselenol (R09366, EC 4.4.1.1). Catalysed by cystathionine gamma-lyase: Celal_1208.
- L-Selenocystathionine <=> Selenohomocysteine. L-Selenocystathionine + H2O <=> Selenohomocysteine + Ammonia + Pyruvate (R04941, EC 4.4.1.13). Catalysed by cysteine-S-conjugate beta-lyase: Celal_3373.
- Selenohomocysteine <=> L-Selenomethionine. Selenohomocysteine + 5-Methyltetrahydropteroyltri-L-glutamate <=> L-Selenomethionine + Tetrahydropteroyltri-L-glutamate (R09365, EC 2.1.1.13, 2.1.1.14). Catalysed by 5-methyltetrahydrofolate--homocysteine methyltransferase: Celal_2173, Celal_2175; 5-methyltetrahydropteroyltriglutamate--homocysteine methyltransferase: Celal_0204.
- L-Selenomethionine <=> Methaneselenol. L-Selenomethionine + H2O <=> Methaneselenol + Ammonia + 2-Oxobutanoate (R04770, EC 4.4.1.1, 4.4.1.11). Catalysed by cystathionine gamma-lyase: Celal_1208; methionine-gamma-lyase: Celal_3630.
- L-Selenomethionine <=> Selenomethionyl-tRNA(Met). ATP + L-Selenomethionine + tRNA(Met) <=> AMP + Diphosphate + Selenomethionyl-tRNA(Met) (R04773, EC 6.1.1.10). Catalysed by methionyl-tRNA synthetase: Celal_1869.
- D-Urobilinogen <=> Bilirubin beta-diglucuronide. Bilirubin beta-diglucuronide + 2 H2O + 3 Reduced acceptor <=> D-Urobilinogen + 2 D-Glucuronate + 3 Acceptor (R04979, EC 3.2.1.31). Catalysed by beta-glucuronidase: Celal_3583.
- GA2 <=> Lactosylceramide. GA2 + H2O <=> Lactosylceramide + N-Acetyl-D-galactosamine (R03492, EC 3.2.1.52). Catalysed by hexosaminidase: Celal_0302.
- Guanosine 3'-phosphate <=> Guanosine. Guanosine 3'-phosphate + H2O <=> Guanosine + Orthophosphate (R02148, EC 3.1.3.6). Catalysed by 5'/3'-nucleotidase: Celal_0912.
- trans-3-Chloroacrylic acid <=> trans-3-Chloroallyl aldehyde. trans-3-Chloroallyl aldehyde + H2O <=> trans-3-Chloroacrylic acid + 2 H+ (R05237, EC 1.2.1.3). Catalysed by aldehyde dehydrogenase (NAD+): Celal_3659.
- cis-3-Chloroacrylic acid <=> cis-3-Chloroallyl aldehyde. cis-3-Chloroallyl aldehyde + H2O <=> cis-3-Chloroacrylic acid + 2 H+ (R05238, EC 1.2.1.3). Catalysed by aldehyde dehydrogenase (NAD+): Celal_3659.
- Chloroacetic acid <=> Chloroacetaldehyde. Chloroacetaldehyde + NAD+ + H2O <=> Chloroacetic acid + NADH + H+ (R05286, EC 1.2.1.3). Catalysed by aldehyde dehydrogenase (NAD+): Celal_3659.
- Chloroacetic acid <=> Glycolate. Chloroacetic acid + H2O <=> Glycolate + Hydrochloric acid (R05287, EC 3.8.1.2). Catalysed by 2-haloacid dehalogenase: Celal_2572, Celal_2698.
- cis-2-Chloro-4-carboxymethylenebut-2-en-1,4-olide <=> 2-Chloromaleylacetate. cis-2-Chloro-4-carboxymethylenebut-2-en-1,4-olide + H2O <=> 2-Chloromaleylacetate (R05511, EC 3.1.1.45). Catalysed by carboxymethylenebutenolidase: Celal_1462.
- L-Allothreonine <=> Glycine. L-Allothreonine <=> Glycine + Acetaldehyde (R06171, EC 4.1.2.48). Catalysed by threonine aldolase: Celal_3432.
- (6Z,9Z,12Z)-Octadecatrienoic acid <=> Linoleate. Linoleate + 2 Reduced ferredoxin + Oxygen + 2 H+ <=> (6Z,9Z,12Z)-Octadecatrienoic acid + 2 Oxidized ferredoxin + 2 H2O (R07063, EC 1.14.19.46). Catalysed by sn-1 linoleoyl-lipid 6-desaturase: Celal_2252.
- 1-(1-Alkenyl)-sn-glycero-3-phosphoethanolamine <=> O-1-Alk-1-enyl-2-acyl-sn-glycero-3-phosphoethanolamine. O-1-Alk-1-enyl-2-acyl-sn-glycero-3-phosphoethanolamine + H2O <=> 1-(1-Alkenyl)-sn-glycero-3-phosphoethanolamine + Carboxylate (R07379, EC 3.1.1.4). Catalysed by phospholipase A1/A2: Celal_3085.
- 4-Fluoromuconolactone <=> 2-Maleylacetate. 4-Fluoromuconolactone + H2O <=> 2-Maleylacetate + Hydrofluoric acid (R08121, EC 3.1.1.45). Catalysed by carboxymethylenebutenolidase: Celal_1462.
- 2,3-Epoxymenaquinone <=> Menaquinol. 2,3-Epoxymenaquinone + Gla protein + H2O <=> Menaquinol + Gla protein precursor + CO2 + Oxygen (R09991, EC 4.1.1.90). Catalysed by vitamin K-dependent gamma-carboxylase: Celal_1898.
- Linamarin <=> Acetone cyanohydrin. Linamarin + H2O <=> Acetone cyanohydrin + beta-D-Glucose (R10040, EC 3.2.1.21). Catalysed by beta-glucosidase: Celal_0470, Celal_1802; beta-glucosidase: Celal_0791.
- L-Allothreonine <=> L-2-Amino-3-oxobutanoic acid. L-Allothreonine + NADP+ <=> L-2-Amino-3-oxobutanoic acid + NADPH + H+ (R10851, EC 1.1.1.381). Catalysed by 3-hydroxy acid dehydrogenase / malonic semialdehyde reductase: Celal_1238.
- (S)-2-Aminobutanoate <=> 2-Oxobutanoate. (S)-2-Aminobutanoate + 2-Oxoglutarate <=> 2-Oxobutanoate + L-Glutamate (R10991, EC 2.6.1.42). Catalysed by branched-chain amino acid aminotransferase: Celal_0376, Celal_3333.
- H. pylori KDO2-lipid IVA <=> Stearoyl-KDO2-lipid IVA. Octadecanoyl-[acyl-carrier protein] + H. pylori KDO2-lipid IVA <=> Stearoyl-KDO2-lipid IVA + Acyl-carrier protein (R12193, EC 2.3.1.-). Catalysed by Kdo2-lipid IVA lauroyltransferase/acyltransferase: Celal_3801.
- Daidzin <=> Daidzein. Daidzin + H2O <=> Daidzein + beta-D-Glucose (R13051, EC 3.2.1.21). Catalysed by beta-glucosidase: Celal_0470, Celal_1802; beta-glucosidase: Celal_0791.
- beta-L-Fucopyranose <=> L-Fucono-1,5-lactone. beta-L-Fucopyranose + NADP+ <=> L-Fucono-1,5-lactone + NADPH + H+ (R13105, EC 1.1.1.435). Catalysed by L-fucose dehydrogenase: Celal_2510.
- Acyl-[acyl-carrier protein] + Malonyl-[acyl-carrier protein] <=> 3-Oxoacyl-[acyl-carrier protein] + CO2 + Acyl-carrier protein (R02768, EC 2.3.1.179, 2.3.1.41). Catalysed by 3-oxoacyl-[acyl-carrier-protein] synthase I: Celal_3844; 3-oxoacyl-[acyl-carrier-protein] synthase II: Celal_1279, Celal_3002.

Other genes on the map:
- Celal_1944: cytochrome c class I [K00406]
- Celal_1945: hypothetical protein [K00407]
- Celal_3922: fatty acid desaturase [K00507; EC 1.14.19.1]
- Celal_1544: ATP synthase F0 subcomplex A subunit [K02108]
- Celal_2969: ATP synthase F0 subcomplex A subunit [K02108]
- Celal_1542: ATP synthase F0 subcomplex B subunit [K02109]
- Celal_2971: ATP synthase subunit b [K02109]
- Celal_1543: ATP synthase F0 subcomplex C subunit [K02110]
- Celal_2970: ATP synthase F0 subcomplex C subunit [K02110]
- Celal_1540: ATP synthase F1 subcomplex alpha subunit [K02111; EC 7.1.2.2, 7.2.2.1]
- Celal_2972: ATP synthase F1 subcomplex alpha subunit [K02111; EC 7.1.2.2, 7.2.2.1]
- Celal_1154: ATP synthase F1 subcomplex beta subunit [K02112; EC 7.1.2.2, 7.2.2.1]
- Celal_2965: ATP synthase F1 subcomplex beta subunit [K02112; EC 7.1.2.2, 7.2.2.1]
- Celal_1541: ATP synthase F1 subcomplex delta subunit [K02113]
- Celal_1153: ATPase, F1 complex, delta/epsilon subunit [K02114]
- Celal_2966: alternate F1F0 ATPase, F1 subunit epsilon [K02114]
- Celal_1539: ATP synthase F1 subcomplex gamma subunit [K02115]
- Celal_2973: alternate F1F0 ATPase, F1 subunit gamma [K02115]
- Celal_2065: cytochrome c oxidase subunit I [K02274; EC 7.1.1.9]
- Celal_2064: putative alternative cytochrome c oxidase polypeptide II transmembrane protein [K02275; EC 7.1.1.9]
- Celal_2082: cytochrome c oxidase subunit III [K02276; EC 7.1.1.9]
- Celal_2083: cytochrome c oxidase subunit III [K02276; EC 7.1.1.9]
- Celal_2084: hypothetical protein [K02277; EC 7.1.1.9]
- Celal_3578: RbsD or FucU transport [K02431; EC 5.1.3.29]
- Celal_3554: glucosamine-6-phosphate isomerase [K02564; EC 3.5.99.6]
- Celal_1573: hypothetical protein [K02847; EC 2.4.99.26]
- Celal_2210: Peptidoglycan glycosyltransferase [K03587; EC 3.4.16.4]
- Celal_1951: NADH dehydrogenase (ubiquinone) [K03885; EC 1.6.5.9]
- Celal_2862: NADH dehydrogenase (ubiquinone) [K03885; EC 1.6.5.9]
- Celal_1513: Peptidoglycan glycosyltransferase [K05366; EC 2.4.99.28, 3.4.16.4]
- Celal_2227: Peptidoglycan glycosyltransferase [K05366; EC 2.4.99.28, 3.4.16.4]
- Celal_2400: Peptidoglycan glycosyltransferase [K05366; EC 2.4.99.28, 3.4.16.4]
- Celal_1221: penicillin-binding protein 1C [K05367; EC 2.4.99.28]
- Celal_0907: peptidoglycan glycosyltransferase [K05515; EC 3.4.16.4]
- Celal_2718: peptidase S13 D-Ala-D-Ala carboxypeptidase C [K07259; EC 3.4.16.4, 3.4.21.-]
- Celal_1946: cytochrome c oxidase, cbb3-type, subunit I [K15862; EC 7.1.1.9]
- Celal_1929: DoxX family protein [K16937; EC 1.8.5.2]
- Celal_0458: ASPIC/UnbV domain protein [K21162]
- Celal_0757: ASPIC/UnbV domain protein [K21162]
- Celal_0778: FG-GAP repeat protein [K21162]
- Celal_0860: ASPIC/UnbV domain protein [K21162]
- Celal_0936: FG-GAP repeat protein [K21162]
- Celal_0984: FG-GAP repeat protein [K21162]
- Celal_2460: FG-GAP repeat protein [K21162]
- Celal_2485: ASPIC/UnbV domain protein [K21162]

This pathway is Metabolic pathways - Cellulophaga algicola.
KEGG pathway cao01100

Modules complete in this genome:
- Lysine biosynthesis, DAP aminotransferase pathway, aspartate => lysine (M00527)
- Valine/isoleucine biosynthesis, pyruvate => valine / 2-oxobutanoate => isoleucine (M00019)
- Tryptophan biosynthesis, chorismate => tryptophan (M00023)
- C10-C20 isoprenoid biosynthesis, bacteria (M00364)
- Histidine biosynthesis, PRPP => histidine (M00026)
- De novo purine biosynthesis, PRPP + glutamine => IMP (M00048)
- Adenine ribonucleotide biosynthesis, IMP => ADP,ATP (M00049)
- Guanine ribonucleotide biosynthesis, IMP => GDP,GTP (M00050)
- Pyrimidine ribonucleotide biosynthesis, UMP => UDP/UTP,CDP/CTP (M00052)
- Cytochrome c oxidase, cbb3-type (M00156)
- Deoxyribonucleotide biosynthesis, ADP/GDP/CDP/UDP => dATP/dGTP/dCTP/dUTP (M00053)
- beta-Oxidation, acyl-CoA synthesis (M00086)
- GABA biosynthesis, eukaryotes, putrescine => GABA (M00135)
- CMP-KDO biosynthesis, ribulose-5P => CMP-KDO (M00063)
- Cysteine biosynthesis, homocysteine + serine => cysteine (M00338)
- Formaldehyde assimilation, ribulose monophosphate pathway (M00345)
- Histidine degradation, histidine => N-formiminoglutamate => glutamate (M00045)
- Citrate cycle, first carbon oxidation, oxaloacetate => 2-oxoglutarate (M00010)
- Citrate cycle, second carbon oxidation, 2-oxoglutarate => oxaloacetate (M00011)
- Glycolysis, core module involving three-carbon compounds (M00002)
- Gluconeogenesis, oxaloacetate => fructose-6P (M00003)
- Pentose phosphate pathway (Pentose phosphate cycle) (M00004)
- PRPP biosynthesis, ribose-5P => PRPP (M00005)
- Pentose phosphate pathway, oxidative phase, glucose-6P => ribulose-5P (M00006)
- Glycolysis (Embden-Meyerhof pathway), glucose => pyruvate (M00001)
- Pentose phosphate pathway, non-oxidative phase, fructose-6P => ribose-5P (M00007)
- Citrate cycle (TCA cycle, Krebs cycle) (M00009)
- Proline biosynthesis, glutamate => proline (M00015)
- Threonine biosynthesis, aspartate => homoserine => threonine (M00018)
- Coenzyme A biosynthesis, pantothenate => CoA (M00120)
- Heme biosynthesis, plants and bacteria, glutamate => heme (M00121)
- Biotin biosynthesis, pimeloyl-ACP/CoA => biotin (M00123)
- Lycopene biosynthesis, geranylgeranyl-PP => lycopene (M00097)
- Isoleucine biosynthesis, pyruvate => 2-oxobutanoate (M00535)
- Cytochrome c oxidase, prokaryotes (M00155)
- Glycine cleavage system (M00621)
- Galactose degradation, Leloir pathway, galactose => alpha-D-glucose-1P (M00632)
- UDP-Gal biosynthesis, Gal => UDP-Gal (M00554)
- Dissimilatory nitrate reduction, nitrate => ammonia (M00530)
- Isoleucine biosynthesis, threonine => 2-oxobutanoate => isoleucine (M00570)
- F-type ATPase, prokaryotes and chloroplasts (M00157)
- Phosphate acetyltransferase-acetate kinase pathway, acetyl-CoA => acetate (M00579)
- Pentose phosphate pathway, archaea, fructose-6P => ribose-5P (M00580)
- Leucine biosynthesis, 2-oxoisovalerate => 2-oxoisocaproate (M00432)
- Fatty acid biosynthesis, initiation (M00082)
- Fatty acid biosynthesis, elongation (M00083)
- CAM (Crassulacean acid metabolism), dark (M00168)
- Pyruvate oxidation, pyruvate => acetyl-CoA (M00307)
- Phosphatidylethanolamine (PE) biosynthesis, PA => PS => PE (M00093)
- dTDP-L-Rha biosynthesis, Glc-1P => dTDP-L-Rha (M00793)
- Lipoic acid biosynthesis, plants and bacteria, octanoyl-ACP => dihydrolipoyl-E2/H (M00881)
- Proline degradation, proline => glutamate (M00970)
- Proline metabolism (M00972)
- GDP-L-Fuc biosynthesis, GDP-Man => GDP-L-Fuc (M01016)
- UDP-GalNAcA biosynthesis, UDP-GlcNAc => UDP-GalNAcA (M01036)
- UDP-GlcA/GalA biosynthesis, UDP-Glc => UDP-GlcA => UDP-GalA (M00999)
- Zeaxanthin biosynthesis, lycopene => beta-carotene => zeaxanthin (M01045)
- GDP-Man biosynthesis, Fru-6P => GDP-Man (M01000)

Related pathways:
- Glycolysis / Gluconeogenesis; Citrate cycle (TCA cycle); Pentose phosphate pathway; Pentose and glucuronate interconversions; Fructose and mannose metabolism; Galactose metabolism; Ascorbate and aldarate metabolism; Fatty acid biosynthesis; Fatty acid degradation; Ubiquinone and other terpenoid-quinone biosynthesis; Oxidative phosphorylation; Arginine biosynthesis; Purine metabolism; Pyrimidine metabolism; Alanine, aspartate and glutamate metabolism; Glycine, serine and threonine metabolism; Monobactam biosynthesis; Cysteine and methionine metabolism; Valine, leucine and isoleucine degradation; Valine, leucine and isoleucine biosynthesis; Lysine biosynthesis; Lysine degradation; Penicillin and cephalosporin biosynthesis; Arginine and proline metabolism; Carbapenem biosynthesis; Histidine metabolism; Tyrosine metabolism; Phenylalanine metabolism; Chlorocyclohexane and chlorobenzene degradation; Benzoate degradation; Fluorobenzoate degradation; Tryptophan metabolism; Phenylalanine, tyrosine and tryptophan biosynthesis; Novobiocin biosynthesis; beta-Alanine metabolism; Taurine and hypotaurine metabolism; Selenocompound metabolism; Cyanoamino acid metabolism; D-Amino acid metabolism; Glutathione metabolism; Starch and sucrose metabolism; Other glycan degradation; Amino sugar and nucleotide sugar metabolism; Streptomycin biosynthesis; Polyketide sugar unit biosynthesis; Acarbose and validamycin biosynthesis; Lipopolysaccharide biosynthesis; O-Antigen nucleotide sugar biosynthesis; O-Antigen repeat unit biosynthesis; Exopolysaccharide biosynthesis; Peptidoglycan biosynthesis; Teichoic acid biosynthesis; Glycerolipid metabolism; Inositol phosphate metabolism; Glycerophospholipid metabolism; Ether lipid metabolism; Linoleic acid metabolism; alpha-Linolenic acid metabolism; Sphingolipid metabolism; Pyruvate metabolism; Toluene degradation; Chloroalkane and chloroalkene degradation; Aminobenzoate degradation; Glyoxylate and dicarboxylate metabolism; Nitrotoluene degradation; Propanoate metabolism; Styrene degradation; Butanoate metabolism; C5-Branched dibasic acid metabolism; One carbon pool by folate; Methane metabolism; Thiamine metabolism; Riboflavin metabolism; Vitamin B6 metabolism; Nicotinate and nicotinamide metabolism; Pantothenate and CoA biosynthesis; Biotin metabolism; Lipoic acid metabolism; Folate biosynthesis; Porphyrin metabolism; Terpenoid backbone biosynthesis; Carotenoid biosynthesis; Pinene, camphor and geraniol degradation; Nitrogen metabolism; Sulfur metabolism; Degradation of flavonoids; Biosynthesis of various plant secondary metabolites; Biosynthesis of unsaturated fatty acids
